# Butanoate metabolism - Ralstonia solanacearum UY031
KEGG pathway rsy00650
Organism: Ralstonia solanacearum UY031 (Prokaryotes > Bacteria > Betaproteobacteria > Ralstonia)
The steps and any description are KEGG's general ones. This genome's genes are matched to them by orthology.
Class: Metabolism > Carbohydrate metabolism

Ketone body biosynthesis, acetyl-CoA => acetoacetate/3-hydroxybutyrate/acetone (module M00088, partly present)
1) Acetyl-CoA <=> Acetoacetyl-CoA. 2 Acetyl-CoA <=> CoA + Acetoacetyl-CoA (R00238, EC 2.3.1.9). Catalysed by acetyl-CoA C-acetyltransferase: bktB (RSUY_20700), phbA (RSUY_20750), fadI (RSUY_27230), thlA (RSUY_30060).
2) Acetoacetyl-CoA + Acetyl-CoA => (S)-3-Hydroxy-3-methylglutaryl-CoA. Reaction R01978. No gene is listed for this step.
3) (S)-3-Hydroxy-3-methylglutaryl-CoA => Acetoacetate + Acetyl-CoA. (S)-3-Hydroxy-3-methylglutaryl-CoA <=> Acetyl-CoA + Acetoacetate (R01360, EC 4.1.3.4). Catalysed by hydroxymethylglutaryl-CoA lyase: RSUY_30220.
4) Acetoacetate <=> (R)-3-Hydroxybutanoate. (R)-3-Hydroxybutanoate + NAD+ <=> Acetoacetate + NADH + H+ (R01361, EC 1.1.1.30). Catalysed by 3-hydroxybutyrate dehydrogenase: bdhA_1 (RSUY_21580), bdhA_2 (RSUY_42560).
5) From the product of step 3: Acetoacetate => Acetone. Acetoacetate <=> Acetone + CO2 (R01366, EC 4.1.1.4). Catalysed by acetoacetate decarboxylase: RSUY_42550.

GABA (gamma-Aminobutyrate) shunt (module M00027, partly present)
1) L-Glutamate => 4-Aminobutanoate. Reaction R00261. No gene is listed for this step.
2) 4-Aminobutanoate <=> Succinate semialdehyde. 4-Aminobutanoate + 2-Oxoglutarate <=> Succinate semialdehyde + L-Glutamate (R01648, EC 2.6.1.19). Catalysed by 4-aminobutyrate aminotransferase: puuE (RSUY_00340).
3) Succinate semialdehyde => Succinate. Succinate semialdehyde + NAD+ + H2O <=> Succinate + NADH + H+ (R00713, EC 1.2.1.16). Catalysed by succinate-semialdehyde dehydrogenase / glutarate-semialdehyde dehydrogenase: davD_1 (RSUY_00330), davD_2 (RSUY_09260), gabD_2 (RSUY_42050), gabD_4 (RSUY_45890). Alternatively: Succinate semialdehyde + NADP+ + H2O <=> Succinate + NADPH + H+ (R00714, EC 1.2.1.16, 1.2.1.79). Catalysed by succinate-semialdehyde dehydrogenase / glutarate-semialdehyde dehydrogenase: davD_1, davD_2, gabD_2, gabD_4.

Further reactions
* Acetoacetate <=> Acetoacetyl-CoA. Succinyl-CoA + Acetoacetate <=> Succinate + Acetoacetyl-CoA (R00410, EC 2.8.3.5). Catalysed by 3-oxoacid CoA-transferase subunit A: scoA (RSUY_21600); 3-oxoacid CoA-transferase subunit B: scoB (RSUY_21590).
* Succinate <=> Fumarate. Quinone + Succinate <=> Hydroquinone + Fumarate (R02164, EC 1.3.5.1). Catalysed by succinate dehydrogenase flavoprotein subunit: sdhA (RSUY_23020); succinate dehydrogenase iron-sulfur subunit: sdhB (RSUY_23010); succinate dehydrogenase cytochrome b subunit: sdhC (RSUY_23040); succinate dehydrogenase membrane anchor subunit: sdhD (RSUY_23030).
* (R)-Malate <=> Pyruvate. (R)-Malate + NAD+ <=> Pyruvate + CO2 + NADH + H+ (R00215, EC 1.1.1.83). Catalysed by tartrate dehydrogenase/decarboxylase / D-malate dehydrogenase: dmlA_2 (RSUY_42060), dmlA_3 (RSUY_45900).
* Pyruvate => (S)-2-Acetolactate. (S)-2-Acetolactate + CO2 <=> 2 Pyruvate (R00226, EC 2.2.1.6). Catalysed by acetolactate synthase I/II/III large subunit: ilvG (RSUY_17910), ilvI (RSUY_23850); acetolactate synthase I/III small subunit: ilvH (RSUY_23840).
* Butanoyl-CoA => Crotonoyl-CoA. Butanoyl-CoA + FAD <=> FADH2 + Crotonoyl-CoA (R01175, EC 1.3.8.1). Catalysed by butyryl-CoA dehydrogenase: mmgC_3 (RSUY_30080).
* (S)-3-Hydroxybutanoyl-CoA <=> Acetoacetyl-CoA. (S)-3-Hydroxybutanoyl-CoA + NAD+ <=> Acetoacetyl-CoA + NADH + H+ (R01975, EC 1.1.1.35). Catalysed by 3-hydroxyacyl-CoA dehydrogenase: RSUY_19520, fadN (RSUY_27950).
* (S)-3-Hydroxybutanoyl-CoA <=> Acetoacetyl-CoA. (S)-3-Hydroxybutanoyl-CoA + NADP+ <=> Acetoacetyl-CoA + NADPH + H+ (R01976, EC 1.1.1.157). Catalysed by 3-hydroxybutyryl-CoA dehydrogenase: paaH (RSUY_23220), hbd (RSUY_30400).
* (R)-3-Hydroxybutanoyl-CoA <=> Acetoacetyl-CoA. (R)-3-Hydroxybutanoyl-CoA + NADP+ <=> Acetoacetyl-CoA + NADPH + H+ (R01977, EC 1.1.1.36). Catalysed by acetoacetyl-CoA reductase: phbB_1 (RSUY_20740), phbB_2 (RSUY_25960).
* (R)-3-Hydroxybutanoyl-CoA <=> Poly-beta-hydroxybutyrate. n (R)-3-Hydroxybutanoyl-CoA <=> Poly-beta-hydroxybutyrate + n CoA (R04254, EC 2.3.1.304). Catalysed by poly[(R)-3-hydroxyalkanoate] polymerase subunit PhaC: phbC_1 (RSUY_20760).
* Poly-beta-hydroxybutyrate <=> (R)-3-((R)-3-Hydroxybutanoyloxy)butanoate. Poly-beta-hydroxybutyrate + H2O <=> Poly[(R)-3-hydroxybutanoate]x + (R)-3-((R)-3-Hydroxybutanoyloxy)butanoate (R05118, EC 3.1.1.75). Catalysed by poly(3-hydroxybutyrate) depolymerase: RSUY_14290, RSUY_19860.
* (R)-3-((R)-3-Hydroxybutanoyloxy)butanoate <=> (R)-3-Hydroxybutanoate. (R)-3-((R)-3-Hydroxybutanoyloxy)butanoate + H2O <=> 2 (R)-3-Hydroxybutanoate (R00048, EC 3.1.1.22). Catalysed by hydroxybutyrate-dimer hydrolase: RSUY_17720.
* 4-Hydroxybutanoic acid <=> Succinate semialdehyde. 4-Hydroxybutanoic acid + NAD+ <=> Succinate semialdehyde + NADH + H+ (R01644, EC 1.1.1.61). Catalysed by 4-hydroxybutyrate dehydrogenase: dhaT_1 (RSUY_19640), dhaT_2 (RSUY_45330).

Compounds on the reference map, across all species
Pyruvate; Acetyl-CoA; L-Glutamate; 2-Oxoglutarate; Succinate; Succinyl-CoA; Fumarate; Methanol; Butanoyl-CoA; Acetoacetate; Acetone; Succinate semialdehyde; Butanoic acid; Acetoacetyl-CoA; 4-Aminobutanoate; (S)-3-Hydroxy-3-methylglutaryl-CoA; (R)-Malate; Diacetyl; (R)-Acetoin; Crotonoyl-CoA; 4-Hydroxybutanoic acid; (R)-3-Hydroxybutanoate; (S)-3-Hydroxybutanoyl-CoA; Maleic acid; Butanal; (S)-Acetoin; Propan-2-ol; Vinylacetyl-CoA; Glutaconyl-1-CoA; Butanoylphosphate; 2-Hydroxyglutarate; (R,R)-Butane-2,3-diol; (S,S)-Butane-2,3-diol; 2-Hydroxyglutaryl-CoA; (R)-3-Hydroxybutanoyl-CoA; (R)-3-((R)-3-Hydroxybutanoyloxy)butanoate; (S)-2-Acetolactate; 1-Butanol; Poly-beta-hydroxybutyrate; 3-Butynoate; 3-Butyn-1-al; 3-Butyn-1-ol; 4-Hydroxybutyryl-CoA; Methyl acetate; meso-2,3-Butanediol; Propane; Butane

Related pathways
* Glycolysis / Gluconeogenesis; Citrate cycle (TCA cycle); Alanine, aspartate and glutamate metabolism; Arginine and proline metabolism; Pyruvate metabolism; Vitamin B6 metabolism
